Lysine degradation in Legionella longbeachae
Subsystem of 450.90 (emmamglass/PATHGENN), a genome-scale metabolic model of Legionella longbeachae. It holds 3 reactions and 4 genes.
The model file names no subsystems; reactions are grouped by the subsystem or pathway that their identifiers have in BiGG, VMH, KEGG or MetaCyc, so a group may be only a fragment of its pathway.
Identifiers like tgr:Tgr7_1231 are KEGG genes, often of other species, which seem to stand in for this genome's matching genes.

- L-Lysine ⇌ L-beta-Lysine in the cytosol. L-Lysine 2,3-aminomutase (EC 5.4.3.2), encoded by tgr:Tgr7_1231.
- gamma-butyrobetaine + O2 + 2-Oxoglutarate → D-Carnitine + CO2 + Succinate in the cytosol. 4-Trimethylammoniobutanoate,2-oxoglutarate:oxygen oxidoreductase (3-hydroxylating) (EC 1.14.11.1), encoded by cmai:BFX80_06240.
- 5-Oxopentanoate + H2O + NAD ⇌ Glutarate + NADH + 2 H+ in the cytosol. glutarate-semialdehyde:NAD+ oxidoreductase (EC 1.2.1.20), encoded by fbt:D770_25975 or llo:LLO_1805.

Genes: tgr:Tgr7_1231, cmai:BFX80_06240, fbt:D770_25975, llo:LLO_1805